MetaCyc:TCA cycle II (plants and fungi) in Arabidopsis thaliana
Subsystem of Model Exported from COBRA Toolbox (emilpaulitz/PCM), a genome-scale metabolic model of Arabidopsis thaliana. It holds 5 reactions and 14 genes.

1. (S)-malate:NAD+ oxidoreductase, EC 1.1.1.37
   NAD+ + Malate <=> NADH + Oxaloacetate + H+, proton  (chloroplast)
   Genes: LOC104419791 or lcl_NC_052613.1_prot_XP_010029870.2_563 or lcl_NC_052613.1_prot_XP_010029878.2_564

2. acetyl-CoA:oxaloacetate C-acetyltransferase (thioester-hydrolysing), EC 2.3.3.1, 2.3.3.3, 2.3.3.5, 2.3.3.16
   H2O, water + [FA0705] CoA 2:0 [Acetyl coenzyme A] + Oxaloacetate => CoA + H+, proton + Citrate  (chloroplast)
   Genes: lcl_NC_052618.1_prot_XP_010067906.1_3856 or lcl_NC_052618.1_prot_XP_039173083.1_3855

3. citrate hydro-lyase (cis-aconitate-forming), EC 4.2.1.3
   Citrate <=> H2O, water + cis-Aconitate  (chloroplast)
   Genes: LOC104435440 or lcl_NC_052612.1_prot_XP_010046497.1_2236 or lcl_NC_052620.1_prot_XP_039158204.1_2614

4. (S)-malate hydro-lyase (fumarate-forming), EC 4.2.1.2
   Malate <=> H2O, water + Fumarate  (chloroplast)
   Genes: A0A178U603
   Note: Imported from aragem model, gpr from Uniprot

5. 2-oxoglutarate:NAD+ 2-oxidoreductase (CoA-succinylating);, EC 1.2.1.105
   NAD+ + CoA + alpha-Ketoglutarate, 2-Oxoglutarate => NADH + CO2, carbon dioxide + Succinyl-CoA  (chloroplast)
   Genes: GRMZM2G152958_T02.CDS or GRMZM2G152958_T01.CDS or GRMZM2G145595_T02.CDS or GRMZM2G145595_T01.CDS or GRMZM2G073774_T01.CDS
   Note: Evidence and GPR from Uniprot or BRENDA

Genes: LOC104419791, lcl_NC_052613.1_prot_XP_010029870.2_563, lcl_NC_052613.1_prot_XP_010029878.2_564, lcl_NC_052618.1_prot_XP_010067906.1_3856, lcl_NC_052618.1_prot_XP_039173083.1_3855, LOC104435440, lcl_NC_052612.1_prot_XP_010046497.1_2236, lcl_NC_052620.1_prot_XP_039158204.1_2614, A0A178U603, GRMZM2G152958_T02.CDS, GRMZM2G152958_T01.CDS, GRMZM2G145595_T02.CDS, GRMZM2G145595_T01.CDS, GRMZM2G073774_T01.CDS